A KEGG organism pathway
Organism: Labrus mixtus (cuckoo wrasse) (Eukaryotes > Animals > Fishes > other Teleostei)
Derived from the reference map by orthology, which does not show that the pathway is active here.

Reaction sequence 1
1) ADP => dADP. dADP + Thioredoxin disulfide + H2O <=> Thioredoxin + ADP (R02017, EC 1.17.4.1). Catalysed by ribonucleoside-diphosphate reductase subunit M1: 132980627, 132988209; ribonucleoside-diphosphate reductase subunit M2: 132985461, rrm2b (132990951).
2) dADP <=> dATP. ATP + dADP <=> ADP + dATP (R01137, EC 2.7.4.6). Catalysed by nucleoside-diphosphate kinase: nme4 (132954130), 132955454, nme7 (132956816), nme6 (132985035), 132995487, nme3 (132995772); adenylate/nucleoside-diphosphate kinase: ak9 (132984964).
3) New starting compound: GDP => dGDP. dGDP + Thioredoxin disulfide + H2O <=> GDP + Thioredoxin (R02019, EC 1.17.4.1). Catalysed by ribonucleoside-diphosphate reductase subunit M1: 132980627, 132988209; ribonucleoside-diphosphate reductase subunit M2: 132985461, rrm2b.
4) dGDP <=> dGTP. ATP + dGDP <=> ADP + dGTP (R01857, EC 2.7.4.6). Catalysed by nucleoside-diphosphate kinase: nme4, 132955454, nme7, nme6, 132995487, nme3; adenylate/nucleoside-diphosphate kinase: ak9.
5) New starting compound: CDP => dCDP. dCDP + Thioredoxin disulfide + H2O <=> Thioredoxin + CDP (R02024, EC 1.17.4.1). Catalysed by ribonucleoside-diphosphate reductase subunit M1: 132980627, 132988209; ribonucleoside-diphosphate reductase subunit M2: 132985461, rrm2b.
6) dCDP <=> dCTP. ATP + dCDP <=> ADP + dCTP (R02326, EC 2.7.4.6). Catalysed by nucleoside-diphosphate kinase: nme4, 132955454, nme7, nme6, 132995487, nme3; adenylate/nucleoside-diphosphate kinase: ak9.
7) New starting compound: UDP <=> dUDP. dUDP + Thioredoxin disulfide + H2O <=> Thioredoxin + UDP (R02018, EC 1.17.4.1). Catalysed by ribonucleoside-diphosphate reductase subunit M1: 132980627, 132988209; ribonucleoside-diphosphate reductase subunit M2: 132985461, rrm2b.
8) dUDP <=> dUTP. ATP + dUDP <=> ADP + dUTP (R02331, EC 2.7.4.6). Catalysed by nucleoside-diphosphate kinase: nme4, 132955454, nme7, nme6, 132995487, nme3; adenylate/nucleoside-diphosphate kinase: ak9.

Reaction sequence 2
1) AMP => IMP. AMP + H2O <=> IMP + Ammonia (R00181, EC 3.5.4.6). Catalysed by AMP deaminase: ampd3b (132972885), ampd3a (132974048), 132974056, 132977410, ampd2b (132989669), ampd1 (132989714).
2) IMP => Inosine. IMP + H2O <=> Inosine + Orthophosphate (R01126, EC 3.1.3.5). Catalysed by 5'-nucleotidase: 132955271, 132972953, nt5c2a (132975761), nt5c2b (132984266), nt5c1bb (132984817), nt5c1aa (132991342), nt5c2l1 (132992191), 132993033.
3) From the substrate of step 1: AMP => Adenosine. AMP + H2O <=> Adenosine + Orthophosphate (R00183, EC 3.1.3.5). Catalysed by 5'-nucleotidase: 132955271, 132972953, nt5c2a, nt5c2b, nt5c1bb, nt5c1aa, nt5c2l1, 132993033.
4) Adenosine => Inosine. Adenosine + H2O <=> Inosine + Ammonia (R01560, EC 3.5.4.4). Catalysed by adenosine deaminase: ada (132990074); purine-nucleoside/S-methyl-5'-thioadenosine phosphorylase / adenosine deaminase: lacc1 (132987186); adenosine deaminase CECR1: ada2b (132956090), ada2a (132973285).
5) Inosine <=> Hypoxanthine. Inosine + Orthophosphate <=> Hypoxanthine + alpha-D-Ribose 1-phosphate (R01863, EC 2.4.2.1). Catalysed by purine-nucleoside phosphorylase: pnp5a (132958174), pnp6 (132973408), pnp4a (132976934), 132979515, pnp4b (132983228); purine-nucleoside/S-methyl-5'-thioadenosine phosphorylase / adenosine deaminase: lacc1.
6) Hypoxanthine => Xanthine. Hypoxanthine + NAD+ + H2O <=> Xanthine + NADH + H+ (R01768, EC 1.17.1.4). Catalysed by xanthine dehydrogenase/oxidase: xdh (132959576). Alternatively: Hypoxanthine + Oxygen + H2O <=> Xanthine + Hydrogen peroxide (R01769, EC 1.17.3.2). Catalysed by xanthine dehydrogenase/oxidase: xdh.
7) Xanthine => Urate. Xanthine + NAD+ + H2O <=> Urate + NADH + H+ (R02103, EC 1.17.1.4). Catalysed by xanthine dehydrogenase/oxidase: xdh. Alternatively: Xanthine + H2O + Oxygen <=> Urate + Hydrogen peroxide (R02107, EC 1.17.3.2). Catalysed by xanthine dehydrogenase/oxidase: xdh.

Reaction sequence 3
1) UDP <=> dUDP. Reaction R02018 (132980627, 132988209, 132985461, rrm2b), as in step 7 of reaction sequence 1.
2) dUDP <=> dUTP. Reaction R02331 (nme4, 132955454, nme7, nme6, 132995487, nme3, ak9), as in step 8 of reaction sequence 1.
3) dUTP => dUMP. dUTP + H2O <=> dUMP + Diphosphate (R02100, EC 3.6.1.23). Catalysed by dUTP diphosphatase: dut (132967015).
4) dUMP => dTMP. dUMP + 5,10-Methylenetetrahydrofolate <=> Dihydrofolate + dTMP (R02101, EC 2.1.1.45). Catalysed by thymidylate synthase: tyms (132993978).
5) dTMP => dTDP. ATP + dTMP <=> ADP + dTDP (R02094, EC 2.7.4.9). Catalysed by dTMP kinase: dtymk (132957653).
6) dTDP <=> dTTP. ATP + dTDP <=> ADP + dTTP (R02093, EC 2.7.4.6). Catalysed by nucleoside-diphosphate kinase: nme4, 132955454, nme7, nme6, 132995487, nme3; adenylate/nucleoside-diphosphate kinase: ak9.

Reaction sequence 4
1) IMP => N6-(1,2-Dicarboxyethyl)-AMP. GTP + IMP + L-Aspartate <=> GDP + Orthophosphate + N6-(1,2-Dicarboxyethyl)-AMP (R01135, EC 6.3.4.4). Catalysed by adenylosuccinate synthase: adss2 (132975499), adss2l (132988317), adss1 (132992854).
2) N6-(1,2-Dicarboxyethyl)-AMP => AMP. N6-(1,2-Dicarboxyethyl)-AMP <=> Fumarate + AMP (R01083, EC 4.3.2.2). Catalysed by adenylosuccinate lyase: adsl (132954441).
3) AMP <=> ADP. ATP + AMP <=> 2 ADP (R00127, EC 2.7.4.3). Catalysed by adenylate kinase: ak4 (132972086), ak8 (132974255), ak5 (132979386), 132984556, ak2 (132991682), ak1 (132992158), ak7b (132993123); adenylate kinase: ak6 (132973865); adenylate/nucleoside-diphosphate kinase: ak9. Alternatively: Nucleoside triphosphate + AMP <=> NDP + ADP (R00333, EC 2.7.4.10). Catalysed by nucleoside-triphosphate--adenylate kinase: ak3 (132992673).
4) ADP <=> ATP. ATP + NDP <=> ADP + Nucleoside triphosphate (R00331, EC 2.7.4.6). Catalysed by nucleoside-diphosphate kinase: nme4, 132955454, nme7, nme6, 132995487, nme3; adenylate/nucleoside-diphosphate kinase: ak9.

Reaction sequence 5
1) IMP => Xanthosine 5'-phosphate. IMP + NAD+ + H2O <=> Xanthosine 5'-phosphate + NADH + H+ (R01130, EC 1.1.1.205). Catalysed by IMP dehydrogenase: impdh1b (132956807), 132972388, 132972393, impdh2 (132989563).
2) Xanthosine 5'-phosphate => GMP. ATP + Xanthosine 5'-phosphate + Ammonia <=> AMP + Diphosphate + GMP (R01230, EC 6.3.5.2). Catalysed by GMP synthase (glutamine-hydrolysing): gmps (132980228). Alternatively: ATP + Xanthosine 5'-phosphate + L-Glutamine + H2O <=> AMP + Diphosphate + GMP + L-Glutamate (R01231, EC 6.3.5.2). Catalysed by GMP synthase (glutamine-hydrolysing): gmps.
3) GMP <=> GDP. ATP + GMP <=> ADP + GDP (R00332, EC 2.7.4.8). Catalysed by guanylate kinase: guk1b (132963825), 132979252, 132979255.
4) GDP <=> GTP. ATP + GDP <=> ADP + GTP (R00330, EC 2.7.4.6). Catalysed by nucleoside-diphosphate kinase: nme4, 132955454, nme7, nme6, 132995487, nme3; adenylate/nucleoside-diphosphate kinase: ak9.

Reaction sequence 6
1) UMP <=> UDP. ATP + UMP <=> ADP + UDP (R00158, EC 2.7.4.14). Catalysed by UMP-CMP kinase: cmpk1 (132978815); UMP-CMP kinase 2, mitochondrial: cmpk2 (132993191).
2) UDP <=> UTP. ATP + UDP <=> ADP + UTP (R00156, EC 2.7.4.6). Catalysed by nucleoside-diphosphate kinase: nme4, 132955454, nme7, nme6, 132995487, nme3; adenylate/nucleoside-diphosphate kinase: ak9.
3) UTP => CTP. ATP + UTP + Ammonia <=> ADP + Orthophosphate + CTP (R00571, EC 6.3.4.2). Catalysed by CTP synthase: 132983752, ctps1a (132991316). Alternatively: ATP + UTP + L-Glutamine + H2O <=> ADP + Orthophosphate + CTP + L-Glutamate (R00573, EC 6.3.4.2). Catalysed by CTP synthase: 132983752, ctps1a.
4) CTP <=> CDP. ATP + CDP <=> ADP + CTP (R00570, EC 2.7.4.6). Catalysed by nucleoside-diphosphate kinase: nme4, 132955454, nme7, nme6, 132995487, nme3; adenylate/nucleoside-diphosphate kinase: ak9.

Reaction sequence 7
1) GMP => Guanosine. GMP + H2O <=> Guanosine + Orthophosphate (R01227, EC 3.1.3.5). Catalysed by 5'-nucleotidase: 132955271, 132972953, nt5c2a, nt5c2b, nt5c1bb, nt5c1aa, nt5c2l1, 132993033.
2) Guanosine <=> Guanine. Guanosine + Orthophosphate <=> Guanine + alpha-D-Ribose 1-phosphate (R02147, EC 2.4.2.1). Catalysed by purine-nucleoside phosphorylase: pnp5a, pnp6, pnp4a, 132979515, pnp4b; purine-nucleoside/S-methyl-5'-thioadenosine phosphorylase / adenosine deaminase: lacc1.
3) Guanine => Xanthine. Guanine + H2O <=> Xanthine + Ammonia (R01676, EC 3.5.4.3). Catalysed by guanine deaminase: gda (132974083).
4) Xanthine => Urate. Reaction R02103 (xdh), as in step 7 of reaction sequence 2. Alternatively: Reaction R02107 (xdh), as in step 7 of reaction sequence 2.

Further reactions
- ADP => AMP. ADP + H2O <=> AMP + Orthophosphate (R00122, EC 3.6.1.5). Catalysed by apyrase: entpd1 (132955714), entpd3 (132984274).
- Adenine <=> AMP. AMP + Diphosphate <=> Adenine + 5-Phospho-alpha-D-ribose 1-diphosphate (R00190, EC 2.4.2.7). Catalysed by adenine phosphoribosyltransferase: aprt (132975779).
- Hypoxanthine => IMP. IMP + Diphosphate <=> Hypoxanthine + 5-Phospho-alpha-D-ribose 1-diphosphate (R01132, EC 2.4.2.8). Catalysed by hypoxanthine phosphoribosyltransferase: hprt1l (132972331), hprt1 (132982394).
- GDP => GMP. GDP + H2O <=> GMP + Orthophosphate (R00328, EC 3.6.1.5, 3.6.1.6). Catalysed by apyrase: entpd1, entpd3; ectonucleoside triphosphate diphosphohydrolase 5/6: entpd6 (132975721), 132985177, entpd5a (132992851); soluble calcium-activated nucleotidase 1: cant1a (132953923), cant1b (132984084); ectonucleoside triphosphate diphosphohydrolase 4: entpd4 (132974081).
- GMP => IMP. IMP + Ammonia + NADP+ <=> GMP + NADPH + H+ (R01134, EC 1.7.1.7). Catalysed by GMP reductase: gmpr2 (132958153), gmpr (132990748).
- Deoxyguanosine => dGMP. ATP + Deoxyguanosine <=> ADP + dGMP (R01967, EC 2.7.1.113). Catalysed by deoxycitidine/deoxyadenosine/deoxyguanosine kinase: 132988381, dck (132992399); deoxyguanosine kinase: dguok (132974716).
- dGMP => Deoxyguanosine. dGMP + H2O <=> Deoxyguanosine + Orthophosphate (R01968, EC 3.1.3.5, 3.1.3.89). Catalysed by 5'-nucleotidase: 132955271, 132972953, nt5c2a, nt5c2b, nt5c1bb, nt5c1aa, nt5c2l1, 132993033; 5'-deoxynucleotidase: hddc2 (132985113).
- Deoxyguanosine <=> Guanine. Deoxyguanosine + Orthophosphate <=> Guanine + 2-Deoxy-D-ribose 1-phosphate (R01969, EC 2.4.2.1). Catalysed by purine-nucleoside phosphorylase: pnp5a, pnp6, pnp4a, 132979515, pnp4b.
- Guanine => GMP. GMP + Diphosphate <=> Guanine + 5-Phospho-alpha-D-ribose 1-diphosphate (R01229, EC 2.4.2.8). Catalysed by hypoxanthine phosphoribosyltransferase: hprt1l, hprt1.
- dGMP <=> dGDP. ATP + dGMP <=> ADP + dGDP (R02090, EC 2.7.4.8). Catalysed by guanylate kinase: guk1b, 132979252, 132979255.
- CDP => CMP. CDP + H2O <=> CMP + Orthophosphate (R00514, EC 3.6.1.5). Catalysed by apyrase: entpd1, entpd3.
- UMP => Uridine. UMP + H2O <=> Uridine + Orthophosphate (R00963, EC 3.1.3.5). Catalysed by 5'-nucleotidase: 132955271, 132972953, nt5c2a, nt5c2b, nt5c1bb, nt5c1aa, nt5c2l1, 132993033.
- Uridine => UMP. ATP + Uridine <=> ADP + UMP (R00964, EC 2.7.1.48). Catalysed by uridine kinase: uck2a (132958244), uck2b (132978886), si:ch211-243j20.2 (132984681), uckl1b (132989494), uckl1a (132989860), uck1 (132992536).
- Uridine => UMP. GTP + Uridine <=> GDP + UMP (R00968, EC 2.7.1.48). Catalysed by uridine kinase: uck2a, uck2b, si:ch211-243j20.2, uckl1b, uckl1a, uck1.
- Uridine <=> Uracil. Uridine + Orthophosphate <=> Uracil + alpha-D-Ribose 1-phosphate (R01876, EC 2.4.2.3). Catalysed by uridine phosphorylase: upp1 (132983942), upp2 (132987345).
- CMP => Cytidine. CMP + H2O <=> Cytidine + Orthophosphate (R00511, EC 3.1.3.5, 3.1.3.91). Catalysed by 5'-nucleotidase: 132955271, 132972953, nt5c2a, nt5c2b, nt5c1bb, nt5c1aa, nt5c2l1, 132993033; 7-methylguanosine nucleotidase: 132955372, nt5c3a (132983456), 132995735.
- Cytidine => CMP. ATP + Cytidine <=> ADP + CMP (R00513, EC 2.7.1.48). Catalysed by uridine kinase: uck2a, uck2b, si:ch211-243j20.2, uckl1b, uckl1a, uck1.
- CMP <=> CDP. ATP + CMP <=> ADP + CDP (R00512, EC 2.7.4.14). Catalysed by UMP-CMP kinase: cmpk1; UMP-CMP kinase 2, mitochondrial: cmpk2.
- Cytidine => CMP. GTP + Cytidine <=> GDP + CMP (R00517, EC 2.7.1.48). Catalysed by uridine kinase: uck2a, uck2b, si:ch211-243j20.2, uckl1b, uckl1a, uck1.
- Cytidine => Uridine. Cytidine + H2O <=> Uridine + Ammonia (R01878, EC 3.5.4.5). Catalysed by cytidine deaminase: zgc:103586 (132958762), cdab (132977471).
- dCTP => dCMP. dCTP + H2O <=> dCMP + Diphosphate (R01668, EC 3.6.1.12). Catalysed by dCTP diphosphatase: dctpp1 (132989376).
- dCMP => dUMP. dCMP + H2O <=> dUMP + Ammonia (R01663, EC 3.5.4.12). Catalysed by dCMP deaminase: dctd (132986303), 132986319.
- dUMP => dUDP. ATP + dUMP <=> ADP + dUDP (R02098, EC 2.7.4.9). Catalysed by dTMP kinase: dtymk.
- dUMP => Deoxyuridine. dUMP + H2O <=> Deoxyuridine + Orthophosphate (R02102, EC 3.1.3.5, 3.1.3.89). Catalysed by 5'-nucleotidase: 132955271, 132972953, nt5c2a, nt5c2b, nt5c1bb, nt5c1aa, nt5c2l1, 132993033; 5'-deoxynucleotidase: hddc2.
- Deoxyuridine => dUMP. ATP + Deoxyuridine <=> ADP + dUMP (R02099, EC 2.7.1.21). Catalysed by thymidine kinase: tk2 (132975778), tk1 (132983958).
- dCMP => Deoxycytidine. dCMP + H2O <=> Deoxycytidine + Orthophosphate (R01664, EC 3.1.3.5, 3.1.3.89). Catalysed by 5'-nucleotidase: 132955271, 132972953, nt5c2a, nt5c2b, nt5c1bb, nt5c1aa, nt5c2l1, 132993033; 5'-deoxynucleotidase: hddc2.
- Deoxycytidine => dCMP. ATP + Deoxycytidine <=> ADP + dCMP (R01666, EC 2.7.1.74). Catalysed by deoxycitidine/deoxyadenosine/deoxyguanosine kinase: 132988381, dck.
- dCMP <=> dCDP. ATP + dCMP <=> ADP + dCDP (R01665, EC 2.7.4.14). Catalysed by UMP-CMP kinase: cmpk1; UMP-CMP kinase 2, mitochondrial: cmpk2.
- Deoxycytidine => Deoxyuridine. Deoxycytidine + H2O <=> Deoxyuridine + Ammonia (R02485, EC 3.5.4.5). Catalysed by cytidine deaminase: zgc:103586, cdab.
- dTMP => Thymidine. dTMP + H2O <=> Thymidine + Orthophosphate (R01569, EC 3.1.3.5, 3.1.3.89). Catalysed by 5'-nucleotidase: 132955271, 132972953, nt5c2a, nt5c2b, nt5c1bb, nt5c1aa, nt5c2l1, 132993033; 5'-deoxynucleotidase: hddc2.
- Thymidine => dTMP. ATP + Thymidine <=> ADP + dTMP (R01567, EC 2.7.1.21). Catalysed by thymidine kinase: tk2, tk1.
- Thymidine <=> Thymine. Thymidine + Orthophosphate <=> Thymine + 2-Deoxy-D-ribose 1-phosphate (R01570, EC 2.4.2.4). Catalysed by thymidine phosphorylase: tymp (132956516).
- dTDP => dTMP. dTDP + H2O <=> dTMP + Orthophosphate (R02092, EC 3.6.1.5). Catalysed by apyrase: entpd1, entpd3.
- dTTP => dTDP. dTTP + H2O <=> dTDP + Orthophosphate (R02095, EC 3.6.1.5). Catalysed by apyrase: entpd1, entpd3.
- dTTP => dTMP. dTTP + H2O <=> dTMP + Diphosphate (R11323, EC 3.6.1.9, 3.6.1.-). Catalysed by ectonucleotide pyrophosphatase/phosphodiesterase family member 1/3: enpp1 (132984849), 132991392; putative bifunctional nucleoside triphosphate pyrophosphatase / methyltransferase: asmtl (132986657).
- Adenosine <=> AMP. ATP + Adenosine <=> ADP + AMP (R00185, EC 2.7.1.20). Catalysed by adenosine kinase: 132955128, adka (132975234).
- Adenosine <=> Adenine. Adenosine + Orthophosphate <=> Adenine + alpha-D-Ribose 1-phosphate (R01561, EC 2.4.2.1). Catalysed by purine-nucleoside phosphorylase: pnp5a, pnp6, pnp4a, 132979515, pnp4b; purine-nucleoside/S-methyl-5'-thioadenosine phosphorylase / adenosine deaminase: lacc1.
- Xanthine => Xanthosine 5'-phosphate. Xanthosine 5'-phosphate + Diphosphate <=> Xanthine + 5-Phospho-alpha-D-ribose 1-diphosphate (R02142, EC 2.4.2.8). Catalysed by hypoxanthine phosphoribosyltransferase: hprt1l, hprt1.
- Xanthosine 5'-phosphate => Xanthosine. Xanthosine 5'-phosphate + H2O <=> Xanthosine + Orthophosphate (R02719, EC 3.1.3.5). Catalysed by 5'-nucleotidase: 132955271, 132972953, nt5c2a, nt5c2b, nt5c1bb, nt5c1aa, nt5c2l1, 132993033.
- Xanthosine <=> Xanthine. Xanthosine + Orthophosphate <=> Xanthine + alpha-D-Ribose 1-phosphate (R02297, EC 2.4.2.1). Catalysed by purine-nucleoside phosphorylase: pnp5a, pnp6, pnp4a, 132979515, pnp4b.
- ATP => ADP. ATP + H2O <=> ADP + Orthophosphate (R00086, EC 3.6.1.15, 3.6.1.5, 3.6.1.-). Catalysed by adenosinetriphosphatase: 132973817, entpd2b (132992097); apyrase: entpd1, entpd3; nucleoside-triphosphatase: ntpcr (132975825).
- ATP => AMP. ATP + H2O <=> AMP + Diphosphate (R00087, EC 3.6.1.9). Catalysed by ectonucleotide pyrophosphatase/phosphodiesterase family member 1/3: enpp1, 132991392.
- GTP => GDP. GTP + H2O <=> GDP + Orthophosphate (R00335, EC 3.6.1.5). Catalysed by apyrase: entpd1, entpd3.
- GTP => GMP. GTP + H2O <=> GMP + Diphosphate (R00426, EC 3.6.1.9). Catalysed by ectonucleotide pyrophosphatase/phosphodiesterase family member 1/3: enpp1, 132991392.
- UTP => UDP. UTP + H2O <=> UDP + Orthophosphate (R00159, EC 3.6.1.5). Catalysed by apyrase: entpd1, entpd3.
- UTP => UMP. UTP + H2O <=> UMP + Diphosphate (R00662, EC 3.6.1.9, 3.6.1.-). Catalysed by ectonucleotide pyrophosphatase/phosphodiesterase family member 1/3: enpp1, 132991392; putative bifunctional nucleoside triphosphate pyrophosphatase / methyltransferase: asmtl.
- CTP => CMP. CTP + H2O <=> CMP + Diphosphate (R00515, EC 3.6.1.9, 3.6.1.-). Catalysed by ectonucleotide pyrophosphatase/phosphodiesterase family member 1/3: enpp1, 132991392; putative bifunctional nucleoside triphosphate pyrophosphatase / methyltransferase: asmtl.
- CTP => CDP. CTP + H2O <=> CDP + Orthophosphate (R00569, EC 3.6.1.5). Catalysed by apyrase: entpd1, entpd3.
- XTP => Xanthosine 5'-phosphate. XTP + H2O <=> Xanthosine 5'-phosphate + Diphosphate (R02720, EC 3.6.1.66). Catalysed by XTP/dITP diphosphohydrolase: itpa (132958996).
- dIDP <=> dITP. ATP + dIDP <=> ADP + dITP (R03530, EC 2.7.4.6). Catalysed by nucleoside-diphosphate kinase: nme4, 132955454, nme7, nme6, 132995487, nme3; adenylate/nucleoside-diphosphate kinase: ak9.
- dITP => 2'-Deoxyinosine 5'-phosphate. dITP + H2O <=> 2'-Deoxyinosine 5'-phosphate + Diphosphate (R03531, EC 3.6.1.66). Catalysed by XTP/dITP diphosphohydrolase: itpa.
- 2'-Deoxyinosine 5'-phosphate => Deoxyinosine. 2'-Deoxyinosine 5'-phosphate + H2O <=> Deoxyinosine + Orthophosphate (R12958, EC 3.1.3.5, 3.1.3.89). Catalysed by 5'-nucleotidase: 132955271, 132972953, nt5c2a, nt5c2b, nt5c1bb, nt5c1aa, nt5c2l1, 132993033; 5'-deoxynucleotidase: hddc2.
- Deoxyinosine <=> Hypoxanthine. Deoxyinosine + Orthophosphate <=> Hypoxanthine + 2-Deoxy-D-ribose 1-phosphate (R02748, EC 2.4.2.1). Catalysed by purine-nucleoside phosphorylase: pnp5a, pnp6, pnp4a, 132979515, pnp4b.
- dIDP => 2'-Deoxyinosine 5'-phosphate. dIDP + H2O <=> 2'-Deoxyinosine 5'-phosphate + Orthophosphate (R10235, EC 3.6.1.64). Catalysed by U8 snoRNA-decapping enzyme: zgc:103759 (132990231).
- ITP => IDP. ITP + H2O <=> IDP + Orthophosphate (R00719, EC 3.6.1.5). Catalysed by apyrase: entpd1, entpd3.
- IDP <=> ITP. ATP + IDP <=> ADP + ITP (R00722, EC 2.7.4.6). Catalysed by nucleoside-diphosphate kinase: nme4, 132955454, nme7, nme6, 132995487, nme3; adenylate/nucleoside-diphosphate kinase: ak9.
- IDP => IMP. IDP + H2O <=> IMP + Orthophosphate (R00961, EC 3.6.1.5, 3.6.1.6, 3.6.1.64). Catalysed by apyrase: entpd1, entpd3; ectonucleoside triphosphate diphosphohydrolase 5/6: entpd6, 132985177, entpd5a; soluble calcium-activated nucleotidase 1: cant1a, cant1b; ectonucleoside triphosphate diphosphohydrolase 4: entpd4; U8 snoRNA-decapping enzyme: zgc:103759.
- dAMP <=> dADP. ATP + dAMP <=> ADP + dADP (R01547, EC 2.7.4.3). Catalysed by adenylate kinase: ak4, ak8, ak5, 132984556, ak2, ak1, ak7b; adenylate kinase: ak6; adenylate/nucleoside-diphosphate kinase: ak9.
- dAMP => Deoxyadenosine. dAMP + H2O <=> Deoxyadenosine + Orthophosphate (R02088, EC 3.1.3.5, 3.1.3.89). Catalysed by 5'-nucleotidase: 132955271, 132972953, nt5c2a, nt5c2b, nt5c1bb, nt5c1aa, nt5c2l1, 132993033; 5'-deoxynucleotidase: hddc2.
- Deoxyadenosine => dAMP. ATP + Deoxyadenosine <=> ADP + dAMP (R02089, EC 2.7.1.76). Catalysed by deoxycitidine/deoxyadenosine/deoxyguanosine kinase: 132988381, dck.
- Deoxyadenosine => Deoxyinosine. Deoxyadenosine + H2O <=> Deoxyinosine + Ammonia (R02556, EC 3.5.4.4). Catalysed by adenosine deaminase: ada; adenosine deaminase CECR1: ada2b, ada2a.
- Deoxyadenosine <=> Adenine. Deoxyadenosine + Orthophosphate <=> Adenine + 2-Deoxy-D-ribose 1-phosphate (R02557, EC 2.4.2.1). Catalysed by purine-nucleoside phosphorylase: pnp5a, pnp6, pnp4a, 132979515, pnp4b.

Name of this pathway: Nucleotide metabolism - Labrus mixtus (cuckoo wrasse)
KEGG pathway lmix01232
Class: Pathway map

Modules complete in this genome
- Adenine ribonucleotide biosynthesis, IMP => ADP,ATP (M00049)
- Guanine ribonucleotide biosynthesis, IMP => GDP,GTP (M00050)
- Pyrimidine ribonucleotide biosynthesis, UMP => UDP/UTP,CDP/CTP (M00052)
- Deoxyribonucleotide biosynthesis, ADP/GDP/CDP/UDP => dATP/dGTP/dCTP/dUTP (M00053)
- Pyrimidine deoxyribonucleotide biosynthesis, UDP => dTTP (M00938)
- Guanine ribonucleotide degradation, GMP => Urate (M00959)
- Adenine ribonucleotide degradation, AMP => Urate (M00958)
